AGORA2 Clostridium innocuum 2959: Propanoate metabolism
Organism: Clostridium innocuum 2959
8 reactions and 16 genes.

- 2-Hydroxybutyrate + NAD+ <=> 2-Oxobutanoate + H+ + NADH in the cytosol. 2-Hydroxybutyrate:NAD+ Oxidoreductase (EC 1.1.1.27), encoded by g.32468.CDS.3607 or g.32468.CDS.3300 or g.32468.CDS.2478. Rhea 36374; KEGG R01000; MetaNetX MNXR94796.
- 2-Oxobutanoate + CoA => Formate + Propanoyl-CoA in the cytosol. 2-Oxobutanoate formate lyase (EC 2.3.1.54), encoded by g.32468.CDS.4815 or g.32468.CDS.2786 or g.32468.CDS.1033 or g.32468.CDS.4264 or g.32468.CDS.2805 or g.32468.CDS.4987. MetaNetX MNXR3938.
- phosphate + Propanoyl-CoA => CoA + Propanoyl phosphate in the cytosol. Phosphate acetyltransferase (EC 2.3.1.8), encoded by g.32468.CDS.802 or g.32468.CDS.1325 or g.32468.CDS.4832. MetaNetX MNXR4501.
- ADP + Propanoyl phosphate <=> ATP + Propionate in the cytosol. Propionate kinase (EC 2.7.2.1), encoded by g.32468.CDS.3879. MetaNetX MNXR4375.
- (S)-methylmalonyl-CoA(5-) + Pyruvate <=> Oxaloacetate + Propanoyl-CoA in the cytosol. S 2 Methyl 3 oxopropanoyl CoA pyruvate carboxyltransferase, encoded by g.32468.CDS.4090. MetaNetX MNXR84576.
- Malonyl-CoA + Pyruvate <=> Acetyl-CoA + Oxaloacetate in the cytosol. Malonyl CoA pyruvate carboxytransferase, encoded by g.32468.CDS.4090. MetaNetX MNXR14578.
- H2O + (S)-methylmalonyl-CoA(5-) <=> Methylmalonate + CoA + H+ in the cytosol. (S)-Methylmalonyl-CoA hydrolase, encoded by g.32468.CDS.413. MetaNetX MNXR84987.
- CoA + 3-oxopropanoate + NADP+ <=> H+ + Malonyl-CoA + NADPH in the cytosol. 3-Oxopropanoate:NADP+ oxidoreductase (decarboxylating, CoA-acetylating), encoded by g.32468.CDS.2331. MetaNetX MNXR8994.

Genes: g.32468.CDS.3607, g.32468.CDS.3300, g.32468.CDS.2478, g.32468.CDS.4090, g.32468.CDS.413, g.32468.CDS.2331, g.32468.CDS.4815, g.32468.CDS.2786, g.32468.CDS.1033, g.32468.CDS.4264, g.32468.CDS.2805, g.32468.CDS.4987, g.32468.CDS.3879, g.32468.CDS.802, g.32468.CDS.1325, g.32468.CDS.4832